Homologous recombination - Flavobacterium psychrophilum 950106-1/1
KEGG pathway fpq03440
Organism: Flavobacterium psychrophilum 950106-1/1 (Prokaryotes > Bacteria > Bacteroidota > Flavobacterium)
The steps and any description are KEGG's general ones. This genome's genes are matched to them by orthology.
Class: Genetic Information Processing > Replication and repair

## Genes
  IB65_04015: recombinase RecJ [K07462; EC 3.1.-.-]
  IB65_00345: single-stranded DNA-binding protein [K03111]
  IB65_08265: single-stranded DNA-binding protein [K03111]
  IB65_10055: DNA recombination protein RecF [K03629]
  IB65_01200: DNA recombination protein RecO [K03584]
  IB65_06135: recombinase RecR [K06187]
  IB65_11330: recombinase RecA [K03553]
  IB65_01320: DNA polymerase I [K02335; EC 2.7.7.7]
  IB65_10690: ATP-dependent DNA helicase RuvA [K03550]
  IB65_10705: ATP-dependent DNA helicase RuvB [K03551; EC 5.6.2.4]
  IB65_00945: crossover junction endodeoxyribonuclease RuvC [K01159; EC 3.1.21.10]
  IB65_07710: ArsR family transcriptional regulator [K03655; EC 5.6.2.4]
  IB65_04660: ATP-dependent DNA helicase [K03655; EC 5.6.2.4]
  IB65_01575: DNA polymerase III subunit alpha [K02337; EC 2.7.7.7]
  IB65_05065: DNA polymerase III subunit beta [K02338; EC 2.7.7.7]
  IB65_04445: DNA polymerase III subunits gamma and tau [K02343; EC 2.7.7.7]
  IB65_04890: DNA polymerase III subunit delta [K02340; EC 2.7.7.7]
  IB65_12700: DNA polymerase III subunit delta' [K02341; EC 2.7.7.7]
  IB65_04335: exonuclease [K02342; EC 2.7.7.7]
  IB65_05600: DNA polymerase III subunit epsilon [K02342; EC 2.7.7.7]
  IB65_06810: DNA polymerase III subunit epsilon [K02342; EC 2.7.7.7]
  IB65_09585: exonuclease [K02342; EC 2.7.7.7]
  IB65_09250: primosomal protein N' [K04066; EC 5.6.2.4]
